Thiamine metabolism in Cupriavidus necator H16
Subsystem of Model Exported from COBRA Toolbox (SBRCNottingham/CnecatorGSM), a genome-scale metabolic model of Cupriavidus necator H16. It holds 4 reactions and 2 genes.
The model file names no subsystems; reactions are grouped by the subsystem or pathway that their identifiers have in BiGG, VMH, KEGG or MetaCyc, so a group may be only a fragment of its pathway.

1. PYRIMSYN1-RXN (PYRIMSYN1_RXN), EC 4.1.99.17
   S-adenosyl-L-methionine + 5-amino-1-(5-phospho-β-D-ribosyl)imidazole => carbon monoxide + formate + 4-amino-2-methyl-5-(phosphooxymethyl)pyrimidine + 3 H+ + 5'-deoxyadenosine + L-methionine  (cytosol)
   Rhea 24841; KEGG R03472

2. PYRIMSYN3-RXN (PYRIMSYN3_RXN), EC 2.7.4.7
   ATP + 4-amino-2-methyl-5-(phosphooxymethyl)pyrimidine <=> ADP + 4-amino-2-methyl-5-(diphosphooxymethyl)pyrimidine  (cytosol)
   Genes: h16_A0243 [H16_A0243]
   Rhea 19894; KEGG R04509

3. RXN-9789 (RXN_9789), EC 2.7.7.73
   ATP + M Thi S + H+ <=> diphosphate + M Adenylated ThiS Proteins  (cytosol)
   Rhea 43345; KEGG R07459

4. THIAZOLSYN2-RXN (THIAZOLSYN2_RXN), EC 2.8.1.10
   1-deoxy-D-xylulose 5-phosphate + 2-iminoacetate + M Thiocarboxyadenylated ThiS Proteins <=> 2-[(2R,5Z)-2-carboxy-4-methylthiazol-5(2H)-ylidene]ethyl phosphate + 2 H2O + M Thi S  (cytosol)
   Genes: thiG [H16_A0238]
   Rhea 26300; KEGG R10247